One subsystem of 28152.31 (emmamglass/ProbioticsAndWomensHealth), a genome-scale metabolic model of Yersinia kristensenii: 15 reactions and 10 genes.
The model file names no subsystems; reactions are grouped by the subsystem or pathway that their identifiers have in BiGG, VMH, KEGG or MetaCyc, so a group may be only a fragment of its pathway.
Gene identifiers with a prefix, such as agg:C1N71_08175, appear to be sequence matches in KEGG and can belong to other species.

1. 3-Hydroxy-2-methylpropanoate:NAD+ oxidoreductase, EC 1.1.1.31, 1.1.1.35
   (2R)-3-hydroxy-2-methylpropanoate + NAD <-> (2S)-2-methyl-3-oxopropanoate + NADH + H+  (cytosol)
   Genes: agg:C1N71_08175 or yfr:AW19_1926 or yfr:AW19_2936

2. Methylmalonate-Semialdehyde Dehydrogenase (Acylating), EC 1.2.1.27
   NAD + CoA + (2S)-2-methyl-3-oxopropanoate <-> NADH + CO2 + Propionyl-CoA  (cytosol)
   Genes: yfr:AW19_3420

3. Acetyl-Coa C-Acyltransferase, EC 2.3.1.16, 2.3.1.9
   2-Methylacetoacetyl-CoA + CoA <-> Acetyl-CoA + Propionyl-CoA  (cytosol)
   Genes: yfr:AW19_2937 or yfr:AW19_1927

4. (S)-3-Hydroxyisobutyryl-CoA hydro-lyase, EC 4.2.1.17
   Methacrylyl-CoA + H2O <-> (S)-3-Hydroxyisobutyryl-CoA  (cytosol)
   Genes: dex:HWD60_13890 or yfr:AW19_1926 or yfr:AW19_2936

5. Unsaturated Acyl-Coa Hydratase, EC 4.2.1.17
   2-methyl-3-hydroxy-butyryl-CoA <-> Tiglyl-CoA + H2O  (cytosol)
   Genes: dex:HWD60_13890 or yfr:AW19_1926 or yfr:AW19_2936

6. Valine Transaminase, EC 2.6.1.42, 2.6.1.6
   L-Valine + 2-Oxoglutarate <-> L-Glutamate + 3-Methyl-2-oxobutanoate  (cytosol)
   Genes: yfr:AW19_3059

7. Isoleucine Transaminase, EC 2.6.1.42
   L-Isoleucine + 2-Oxoglutarate <-> L-Glutamate + 3MOP  (cytosol)
   Genes: yfr:AW19_3059

8. BRANCHED-CHAINAMINOTRANSFERLEU-RXN, EC 2.6.1.42, 2.6.1.6, 2.6.1.67
   L-Leucine + 2-Oxoglutarate <-> L-Glutamate + 4MOP  (cytosol)
   Genes: yfr:AW19_3059

9. 3-methyl-2-oxobutanoate dehydrogenase, 4-Methyl-2-oxopentanoate transforming, EC 1.2.4.4
   4MOP + TPP + H+ <-> 3-Methyl-1-hydroxybutyl-TPP + CO2  (cytosol)
   Genes: sta:STHERM_c19760

10. 3-methyl-2-oxobutanoate dehydrogenase, 3-Methyl-2-oxopentanoate transforming, EC 1.2.4.4
   3MOP + TPP + H+ <-> 2-Methyl-1-hydroxybutyl-TPP + CO2  (cytosol)
   Genes: sta:STHERM_c19760

11. 3-methyl-2-oxobutanoate dehydrogenase, EC 1.2.4.4
   TPP + H+ + 3-Methyl-2-oxobutanoate <-> CO2 + 2-Methyl-1-hydroxypropyl-TPP  (cytosol)
   Genes: sta:STHERM_c19760

12. 3-methyl-2-oxobutanoate dehydrogenase, 2-Methyl-1-hydroxypropyl-ThPP transforming, EC 1.2.4.4
   2-Methyl-1-hydroxypropyl-TPP + Lipoamide <-> TPP + S-(2-Methylpropionyl)-dihydrolipoamide  (cytosol)
   Genes: sta:STHERM_c19760

13. (2S,3S)-3-hydroxy-2-methylbutanoyl-CoA:NAD+ oxidoreductase, EC 1.1.1.178, 1.1.1.35
   NAD + 2-methyl-3-hydroxy-butyryl-CoA <-> NADH + H+ + 2-Methylacetoacetyl-CoA  (cytosol)
   Genes: yfr:AW19_1926 or yfr:AW19_2936

14. Isovaleryl-Coa Dehydrogenase, EC 1.3.8.4, 1.3.99.10, 1.3.99.3
   Isovaleryl-CoA + FAD <-> FADH2 + Dimethylacryloyl-CoA  (cytosol)
   Genes: src:M271_48980

15. Enoyl-Coa Hydratase, 3-Hydroxyisovaleryl-Coa Forming, EC 4.2.1.17
   Dimethylacryloyl-CoA + H2O <-> 3-Hydroxyisovaleryl-CoA  (cytosol)
   Genes: dex:HWD60_13890 or yfr:AW19_1926 or yfr:AW19_2936

Genes: sta:STHERM_c19760, agg:C1N71_08175, yfr:AW19_1926, yfr:AW19_2936, dex:HWD60_13890, yfr:AW19_2937, yfr:AW19_1927, yfr:AW19_3059, yfr:AW19_3420, src:M271_48980

Subsystem: Valine, leucine and isoleucine degradation